Frigoribacterium sp. Leaf8 (dtriadis/ModelSEEDpy): Histidine metabolism
Organism: Frigoribacterium sp. Leaf8
11 reactions and 12 genes.
The model file names no subsystems; reactions are grouped by the subsystem or pathway that their identifiers have in BiGG, VMH, KEGG or MetaCyc, so a group may be only a fragment of its pathway.

reaction | equation | compartment | EC | gene rule | PMID
5-Amino-2-oxopentanoate:2-oxoglutarate aminotransferase | 2-Oxoglutarate + L-histidinol-phosphate <=> L-Glutamate + imidazole acetol-phosphate | cytosol | 2.6.1.9 | ASL10_RS11670 and ASL10_RS14945 | -
1-(5-phospho-D-ribosyl)-ATP:diphosphate phospho-alpha-D-ribosyl-transferase | ATP + PRPP => PPi + H+ + Phosphoribosyl-ATP | cytosol | 2.4.2.17 | ASL10_RS05855 | -
Phosphoribosyl-ATP pyrophosphohydrolase | H2O + Phosphoribosyl-ATP => PPi + 2 H+ + Phosphoribosyl-AMP | cytosol | 3.6.1.31 | ASL10_RS05860 | -
1-(5-phospho-D-ribosyl)-AMP 1,6-hydrolase | H2O + Phosphoribosyl-AMP <=> phosphoribosylformiminoaicar-phosphate | cytosol | 3.5.4.19 | ASL10_RS05845 | -
N-(5'-Phospho-D-ribosylformimino)-5-amino-1- (5''-phospho-D-ribosyl)-4-imidazolecarboxamide ketol-isomerase | H+ + phosphoribosylformiminoaicar-phosphate <=> phosphoribulosylformimino-AICAR-phosphate | cytosol | 5.3.1.16 | ASL10_RS11655 | -
Imidazole-glycerol-3-phosphate synthase | L-Glutamine + phosphoribulosylformimino-AICAR-phosphate => L-Glutamate + 2 H+ + D-erythro-imidazol-glycerol-phosphate + AICAR | cytosol | 2.4.2.-, 4.1.3.-, 4.3.2.10 | ASL10_RS05850 and ASL10_RS11660 | -
D-erythro-1-(Imidazol-4-yl)glycerol 3-phosphate hydro-lyase | D-erythro-imidazol-glycerol-phosphate => H2O + imidazole acetol-phosphate | cytosol | 4.2.1.19 | ASL10_RS11665 | -
L-Histidinol-phosphate phosphohydrolase | H2O + L-histidinol-phosphate => Phosphate + L-Histidinol | cytosol | 3.1.3.15 | ASL10_RS07570 | -
L-Histidinol:NAD+ oxidoreductase | NAD + L-Histidinol <=> NADH + H+ + L-Histidinal | cytosol | 1.1.1.23 | ASL10_RS05160 | -
L-Histidinal:NAD+ oxidoreductase | H2O + NAD + L-Histidinal => NADH + 2 H+ + L-Histidine | cytosol | 1.1.1.23 | ASL10_RS05160 | -
Imidazole acetaldehyde:NAD+ oxidoreductase | H2O + NAD + Imidazole acetaldehyde => NADH + 2 H+ + 4-Imidazoleacetate | cytosol | 1.2.1.3 | ASL10_RS06905 | -

Genes: ASL10_RS11670, ASL10_RS14945, ASL10_RS05855, ASL10_RS07570, ASL10_RS05160, ASL10_RS05845, ASL10_RS11655, ASL10_RS05850, ASL10_RS11660, ASL10_RS06905, ASL10_RS05860, ASL10_RS11665